Acinetobacter_pittii_TG6411_SEED_model (opencobra/COBRA.papers): Geraniol degradation
Organism: Acinetobacter pittii TG6411
4 reactions and 11 genes.
The model file names no subsystems; reactions are grouped by the subsystem or pathway that their identifiers have in BiGG, VMH, KEGG or MetaCyc, so a group may be only a fragment of its pathway.

- H2O + NAD + Geranial <=> NADH + 2 H+ + Geranic acid in the cytosol_0. rxn07875 (EC 1.2.1.-, 1.2.1.86), encoded by B801_RS0103375 or WP_016142294.1.
- H2O + NAD + (R)-(+)-Citronellal <=> NADH + 2 H+ + Citronellate in the cytosol_0. rxn07876 (EC 1.2.1.-), encoded by WP_016142294.1 or B801_RS0103375.
- H2O + NAD + (S)-(-)-Citronellal <=> NADH + 2 H+ + Citronellate in the cytosol_0. rxn07885 (EC 1.2.1.-), encoded by B801_RS0103375 or WP_016142294.1.
- NAD + 3-Hydroxy-5-methylhex-4-enoyl-CoA <=> NADH + H+ + 5-Methyl-3-oxo-4-hexenoyl-CoA in the cytosol_0. 3-hydroxy-5-methylhex-4-enoyl-CoA:NAD+ oxidoreductase (EC 1.1.1.35), encoded by B801_RS0100770 or B801_RS0111840 or WP_017400279.1 or WP_017399136.1 or B801_RS0102750 or B801_RS0106485 or B801_RS0116395 or WP_017399765.1 or WP_017399683.1.

Genes: B801_RS0103375, WP_016142294.1, B801_RS0100770, B801_RS0111840, WP_017400279.1, WP_017399136.1, B801_RS0102750, B801_RS0106485, B801_RS0116395, WP_017399765.1, WP_017399683.1